Fatty Acid Metabolism in Arcobacter butzleri RM4018
Subsystem of EMBL GEMs Arcobacter butzleri RM4018, a genome-scale metabolic model of Arcobacter butzleri RM4018. It holds 3 reactions.
The model file names no subsystems; reactions are grouped by the subsystem or pathway that their identifiers have in BiGG, VMH, KEGG or MetaCyc, so a group may be only a fragment of its pathway.

reaction | equation | compartment | EC | gene rule | PMID
FAO10 | ATP + 9 CoA + 7 FAD + 8 H2O + 8 NAD+ + Octadecenoate (n-C18:1) -> 9 Acetyl-CoA + AMP + 7 FADH2 + 8 H+ + 8 NADH + Diphosphate | cytosol | - | - | -
FAO2: Fatty acid oxidation (n-C16:0) | ATP + 8 CoA + 7 FAD + 7 H2O + Hexadecanoate (n-C16:0) + 7 NAD+ -> 8 Acetyl-CoA + AMP + 7 FADH2 + 7 H+ + 7 NADH + Diphosphate | cytosol | - | - | -
FAO3: Fatty acid oxidation (octadecanoate) | ATP + 9 CoA + 8 FAD + 8 H2O + 8 NAD+ + Octadecanoate (n-C18:0) -> 9 Acetyl-CoA + AMP + 8 FADH2 + 8 H+ + 8 NADH + Diphosphate | cytosol | - | - | -